Oxidative Phosphorylation in Nostoc punctiforme PCC 73102
Subsystem of KBase model GCF_000020025.1, a genome-scale metabolic model of Nostoc punctiforme PCC 73102. It holds 17 reactions and 23 genes.
The model file names no subsystems; reactions are grouped by the subsystem or pathway that their identifiers have in BiGG, VMH, KEGG or MetaCyc, so a group may be only a fragment of its pathway.

reaction | equation | compartment | EC | gene rule | PMID
quinone reductase | NADPH + H+ + Ubiquinone-8 → NADP + Ubiquinol-8 | cytosol | 1.6.5.2, 1.6.99.6 | NPUN_RS28070 and NPUN_RS28450 and NPUN_RS28065 and NPUN_RS15800 and NPUN_RS28060 and NPUN_RS25135 | -
hydrogenase (ubiquinone-8: 2 protons) | 2 H+ [cytosol] + H2 [cytosol] + Ubiquinone-8 [cytosol] → 2 H+ [extracellular space] + Ubiquinol-8 [cytosol] | several | 1.18.99.1 | NPUN_RS01890 and NPUN_RS01895 | -
succinate dehyrdogenase | FADH2 + Ubiquinone-8 → FAD + H+ + Ubiquinol-8 | cytosol | - | NPUN_RS29760 and NPUN_RS30090 and NPUN_RS13975 | -
quinone reductase | NADH + H+ + 2-Demethylmenaquinone 8 → NAD + 2-Demethylmenaquinol 8 | cytosol | 1.6.5.2, 1.6.5.3 | NPUN_RS31765 and NPUN_RS29805 and NPUN_RS08220 and NPUN_RS09055 and NPUN_RS18285 | -
NADH dehydrogenase (demethylmenaquinone-8 & 2.8 protons) | NADH [cytosol] + 3.8 H+ [cytosol] + 2-Demethylmenaquinone 8 [cytosol] ⇌ NAD [cytosol] + 2.8 H+ [extracellular space] + 2-Demethylmenaquinol 8 [cytosol] | several | 1.6.5.3 | NPUN_RS28070 and NPUN_RS28450 and NPUN_RS28065 and NPUN_RS15800 and NPUN_RS25135 and NPUN_RS28060 | -
NAD(P) transhydrogenase | NADH [cytosol] + NADP [cytosol] + 2 H+ [extracellular space] ⇌ NAD [cytosol] + NADPH [cytosol] + 2 H+ [cytosol] | several | 1.6.1.1 | NPUN_RS08055 and NPUN_RS08060 and NPUN_RS08065 | -
lactate oxidation | L-Lactate + Ubiquinone-8 → Pyruvate + Ubiquinol-8 | cytosol | 1.1.2.3 | NPUN_RS10010 and NPUN_RS01330 | -
quinone reductase | NADPH + H+ + 2-Demethylmenaquinone 8 → NADP + 2-Demethylmenaquinol 8 | cytosol | 1.6.5.2, 1.6.99.6 | NPUN_RS28070 and NPUN_RS28450 and NPUN_RS28065 and NPUN_RS15800 and NPUN_RS28060 and NPUN_RS25135 | -
Nitrate reductase (Ubiquinol-8) | 2 H+ [cytosol] + Nitrate [cytosol] + Ubiquinol-8 [cytosol] → H2O [cytosol] + 2 H+ [extracellular space] + Nitrite [cytosol] + Ubiquinone-8 [cytosol] | several | 1.7.99.4 | NPUN_RS07740 | -
Nitrate reductase (Menaquinol-8) | 2 H+ [cytosol] + Nitrate [cytosol] + Menaquinol 8 [cytosol] ⇌ H2O [cytosol] + 2 H+ [extracellular space] + Nitrite [cytosol] + Menaquinone 8 [cytosol] | several | - | NPUN_RS07740 | -
NADH dehydrogenase (menaquinone-8 & 0 protons) | NADH + H+ + Menaquinone 8 → NAD + Menaquinol 8 | cytosol | 1.6.5.3 | NPUN_RS31765 and NPUN_RS29805 and NPUN_RS09055 and NPUN_RS08220 and NPUN_RS18285 | -
cytochrome oxidase bd (menaquinol-8: 2 protons) | 0.5 O2 [cytosol] + 2 H+ [cytosol] + Menaquinol 8 [cytosol] → H2O [cytosol] + 2 H+ [extracellular space] + Menaquinone 8 [cytosol] | several | - | NPUN_RS23020 | -
NADH dehydrogenase (menaquinone-8 & 2 protons) | NADH [cytosol] + 3 H+ [cytosol] + Menaquinone 8 [cytosol] → NAD [cytosol] + 2 H+ [extracellular space] + Menaquinol 8 [cytosol] | several | 1.6.5.3 | NPUN_RS28070 and NPUN_RS28450 and NPUN_RS28065 and NPUN_RS15800 and NPUN_RS25135 and NPUN_RS28060 | -
NADPH Quinone Reductase (Menaquinone-8) | NADPH + H+ + Menaquinone 8 → NADP + Menaquinol 8 | cytosol | 1.6.99.6 | NPUN_RS28070 and NPUN_RS28450 and NPUN_RS28065 and NPUN_RS15800 and NPUN_RS28060 and NPUN_RS25135 | -
L-Lactate dehydrogenase (menaquinone) | L-Lactate + Menaquinone 8 → Pyruvate + Menaquinol 8 | cytosol | 1.1.2.3 | NPUN_RS10010 and NPUN_RS01330 | -
Hydrogenase (menaquinone8: 2 protons) | 2 H+ [cytosol] + H2 [cytosol] + Menaquinone 8 [cytosol] → 2 H+ [extracellular space] + Menaquinol 8 [cytosol] | several | 1.18.99.1 | NPUN_RS01890 and NPUN_RS01895 | -
Hydrogenase (Demethylmenaquinone-8: 2 protons) | 2 H+ [cytosol] + H2 [cytosol] + 2-Demethylmenaquinone 8 [cytosol] → 2 H+ [extracellular space] + 2-Demethylmenaquinol 8 [cytosol] | several | 1.18.99.1 | NPUN_RS01890 and NPUN_RS01895 | -

Genes: NPUN_RS28070, NPUN_RS28450, NPUN_RS28065, NPUN_RS15800, NPUN_RS28060, NPUN_RS25135, NPUN_RS01890, NPUN_RS01895, NPUN_RS29760, NPUN_RS30090, NPUN_RS13975, NPUN_RS31765, NPUN_RS29805, NPUN_RS09055, NPUN_RS08220, NPUN_RS18285, NPUN_RS08055, NPUN_RS08060, NPUN_RS08065, NPUN_RS10010, NPUN_RS01330, NPUN_RS07740, NPUN_RS23020